A KEGG organism pathway
Organism: Paracoccus qomolangmaensis (Prokaryotes > Bacteria > Alphaproteobacteria > Paracoccus)
Genes are placed on KEGG's reference pathway by orthology. The organism may not use every step.
Only part of this genome's gene assignments is listed here. (part 2 of 2)

[Further reactions]
- L-Glutamate <=> L-Glutamyl-tRNA(Glu). tRNA(Glu) + L-Glutamate + ATP <=> L-Glutamyl-tRNA(Glu) + Diphosphate + AMP (R05578, EC 6.1.1.17). Catalysed by glutamyl-tRNA synthetase: gltX (PXD02_13325), gltX (PXD02_15970).
- 5-Aminolevulinate <=> Porphobilinogen. 2 5-Aminolevulinate <=> Porphobilinogen + 2 H2O (R00036, EC 4.2.1.24). Catalysed by porphobilinogen synthase: hemB (PXD02_11475).
- Malonyl-[acp] methyl ester <=> 3-Ketoglutaryl-[acp] methyl ester. Malonyl-[acp] methyl ester + Malonyl-[acyl-carrier protein] <=> 3-Ketoglutaryl-[acp] methyl ester + CO2 + Acyl-carrier protein (R10115, EC 2.3.1.179, 2.3.1.41). Catalysed by 3-oxoacyl-[acyl-carrier-protein] synthase I: fabB; 3-oxoacyl-[acyl-carrier-protein] synthase II: fabF.
- Glutaryl-[acp] methyl ester <=> 3-Ketopimeloyl-[acp] methyl ester. Glutaryl-[acp] methyl ester + Malonyl-[acyl-carrier protein] <=> 3-Ketopimeloyl-[acp] methyl ester + CO2 + Acyl-carrier protein (R10119, EC 2.3.1.179, 2.3.1.41). Catalysed by 3-oxoacyl-[acyl-carrier-protein] synthase I: fabB; 3-oxoacyl-[acyl-carrier-protein] synthase II: fabF.
- GTP <=> 2,5-Diamino-6-(5-phospho-D-ribosylamino)pyrimidin-4(3H)-one. GTP + 4 H2O <=> Formate + 2,5-Diamino-6-(5-phospho-D-ribosylamino)pyrimidin-4(3H)-one + 2 Orthophosphate (R00425, EC 3.5.4.25). Catalysed by 3,4-dihydroxy 2-butanone 4-phosphate synthase / GTP cyclohydrolase II: ribB (PXD02_05140).
- D-Ribulose 5-phosphate <=> L-3,4-Dihydroxybutan-2-one 4-phosphate. D-Ribulose 5-phosphate <=> L-3,4-Dihydroxybutan-2-one 4-phosphate + Formate (R07281, EC 4.1.99.12). Catalysed by 3,4-dihydroxy 2-butanone 4-phosphate synthase / GTP cyclohydrolase II: ribB.
- (2S,4S)-4-Hydroxy-2,3,4,5-tetrahydrodipicolinate <=> 2,3,4,5-Tetrahydrodipicolinate. 2,3,4,5-Tetrahydrodipicolinate + NAD+ + H2O <=> (2S,4S)-4-Hydroxy-2,3,4,5-tetrahydrodipicolinate + NADH + H+ (R04198, EC 1.17.1.8). Catalysed by 4-hydroxy-tetrahydrodipicolinate reductase: dapB (PXD02_00980).
- (2S,4S)-4-Hydroxy-2,3,4,5-tetrahydrodipicolinate <=> 2,3,4,5-Tetrahydrodipicolinate. 2,3,4,5-Tetrahydrodipicolinate + NADP+ + H2O <=> (2S,4S)-4-Hydroxy-2,3,4,5-tetrahydrodipicolinate + NADPH + H+ (R04199, EC 1.17.1.8). Catalysed by 4-hydroxy-tetrahydrodipicolinate reductase: dapB.
- D-Xylulose <=> D-Xylulose 5-phosphate. ATP + D-Xylulose <=> ADP + D-Xylulose 5-phosphate (R01639, EC 2.7.1.17). Catalysed by xylulokinase: xylB (PXD02_12190).
- 2,3,4,5-Tetrahydrodipicolinate <=> N-Succinyl-2-L-amino-6-oxoheptanedioate. Succinyl-CoA + 2,3,4,5-Tetrahydrodipicolinate + H2O <=> CoA + N-Succinyl-2-L-amino-6-oxoheptanedioate (R04365, EC 2.3.1.117). Catalysed by 2,3,4,5-tetrahydropyridine-2,6-dicarboxylate N-succinyltransferase: dapD (PXD02_16385).
- Enzyme N6-(dihydrolipoyl)lysine <=> Enzyme N6-(lipoyl)lysine. Enzyme N6-(dihydrolipoyl)lysine + NAD+ <=> Enzyme N6-(lipoyl)lysine + NADH + H+ (R07618, EC 1.8.1.4). Catalysed by dihydrolipoyl dehydrogenase: lpdA.
- 2-C-Methyl-D-erythritol 2,4-cyclodiphosphate <=> 1-Hydroxy-2-methyl-2-butenyl 4-diphosphate. 2-C-Methyl-D-erythritol 2,4-cyclodiphosphate + 2 Reduced ferredoxin <=> 1-Hydroxy-2-methyl-2-butenyl 4-diphosphate + H2O + 2 Oxidized ferredoxin (R08689, EC 1.17.7.1). Catalysed by (E)-4-hydroxy-3-methylbut-2-enyl-diphosphate synthase: ispG (PXD02_06395).
- 2-C-Methyl-D-erythritol 2,4-cyclodiphosphate <=> 1-Hydroxy-2-methyl-2-butenyl 4-diphosphate. 1-Hydroxy-2-methyl-2-butenyl 4-diphosphate + H2O + Oxidized flavodoxin <=> 2-C-Methyl-D-erythritol 2,4-cyclodiphosphate + Reduced flavodoxin (R10859, EC 1.17.7.3). Catalysed by (E)-4-hydroxy-3-methylbut-2-enyl-diphosphate synthase: ispG.
- Glycine <=> 5-Aminolevulinate. Succinyl-CoA + Glycine <=> 5-Aminolevulinate + CoA + CO2 (R00830, EC 2.3.1.37). Catalysed by 5-aminolevulinate synthase: hemA (PXD02_12385).
- N-Acetyl-L-glutamate <=> N-Acetyl-L-glutamate 5-phosphate. ATP + N-Acetyl-L-glutamate <=> ADP + N-Acetyl-L-glutamate 5-phosphate (R02649, EC 2.7.2.8). Catalysed by acetylglutamate kinase: argB (PXD02_03930).
- Pantetheine 4'-phosphate <=> Dephospho-CoA. ATP + Pantetheine 4'-phosphate <=> Diphosphate + Dephospho-CoA (R03035, EC 2.7.7.3). Catalysed by pantetheine-phosphate adenylyltransferase: coaD (PXD02_05055).
- 2-Dehydro-3-deoxy-D-arabino-heptonate 7-phosphate <=> 3-Dehydroquinate. 2-Dehydro-3-deoxy-D-arabino-heptonate 7-phosphate <=> 3-Dehydroquinate + Orthophosphate (R03083, EC 4.2.3.4). Catalysed by 3-dehydroquinate synthase: aroB (PXD02_10640).
- Acetate <=> Acetyl-CoA. ATP + Acetate + CoA <=> AMP + Diphosphate + Acetyl-CoA (R00235, EC 6.2.1.1). Catalysed by acetyl-CoA synthetase: acs (PXD02_04960).
- O-Phospho-4-hydroxy-L-threonine <=> 2-Amino-3-oxo-4-phosphonooxybutyrate. O-Phospho-4-hydroxy-L-threonine + NAD+ <=> 2-Amino-3-oxo-4-phosphonooxybutyrate + NADH + H+ (R05681, EC 1.1.1.262). Catalysed by 4-hydroxythreonine-4-phosphate dehydrogenase: pdxA (PXD02_03020).
- 2-Amino-3-oxo-4-phosphonooxybutyrate <=> 3-Amino-2-oxopropyl phosphate. 2-Amino-3-oxo-4-phosphonooxybutyrate <=> 3-Amino-2-oxopropyl phosphate + CO2 (R07406, EC 1.1.1.262). Catalysed by 4-hydroxythreonine-4-phosphate dehydrogenase: pdxA.
- Uracil <=> 5,6-Dihydrouracil. 5,6-Dihydrouracil + NAD+ <=> Uracil + NADH + H+ (R00977, EC 1.3.1.1). Catalysed by dihydropyrimidine dehydrogenase (NAD+) subunit PreA: preA (PXD02_05200).
- Thymine <=> (R)-5,6-Dihydrothymine. (R)-5,6-Dihydrothymine + NAD+ <=> Thymine + NADH + H+ (R11026, EC 1.3.1.1). Catalysed by dihydropyrimidine dehydrogenase (NAD+) subunit PreA: preA.
- N-Carbamoyl-L-aspartate <=> (S)-Dihydroorotate. (S)-Dihydroorotate + H2O <=> N-Carbamoyl-L-aspartate (R01993, EC 3.5.2.3). Catalysed by dihydroorotase: pyrC (PXD02_08575), pyrC (PXD02_15035).
- Orotidine 5'-phosphate <=> UMP. Orotidine 5'-phosphate <=> UMP + CO2 (R00965, EC 4.1.1.23). Catalysed by orotidine-5'-phosphate decarboxylase: pyrF (PXD02_14735).
- L-Histidine <=> Urocanate. L-Histidine <=> Urocanate + Ammonia (R01168, EC 4.3.1.3). Catalysed by histidine ammonia-lyase: hutH (PXD02_00755).
- (S)-Allantoin <=> Allantoate. (S)-Allantoin + H2O <=> Allantoate (R02425, EC 3.5.2.5). Catalysed by allantoinase: puuE (PXD02_11625).
- Maleic acid <=> Fumarate (R01087, EC 5.2.1.1). Catalysed by maleate isomerase: eutA (PXD02_04375).
- D-Glucose 1-phosphate <=> ADP-glucose. ATP + D-Glucose 1-phosphate <=> Diphosphate + ADP-glucose (R00948, EC 2.7.7.27). Catalysed by glucose-1-phosphate adenylyltransferase: glgC (PXD02_02885).
- L-Threonine <=> 2-Oxobutanoate. L-Threonine <=> 2-Oxobutanoate + Ammonia (R00996, EC 4.3.1.19). Catalysed by threonine dehydratase: eutB (PXD02_04380), ilvA (PXD02_13445).
- dTMP <=> dTDP. ATP + dTMP <=> ADP + dTDP (R02094, EC 2.7.4.9). Catalysed by dTMP kinase: tmk (PXD02_09515).
- dTDP <=> dTTP. ATP + dTDP <=> ADP + dTTP (R02093, EC 2.7.4.6). Catalysed by nucleoside-diphosphate kinase: ndk.
- Chorismate <=> Anthranilate. Chorismate + Ammonia <=> Anthranilate + Pyruvate + H2O (R00985, EC 4.1.3.27). Catalysed by anthranilate synthase component I: trpE (PXD02_09120).
- Chorismate <=> Anthranilate. Chorismate + L-Glutamine <=> Anthranilate + Pyruvate + L-Glutamate (R00986, EC 4.1.3.27). Catalysed by anthranilate synthase component I: trpE.
- Nitrate <=> Nitrite. Nitrite + Acceptor + H2O <=> Nitrate + Reduced acceptor (R00798, EC 1.7.99.-). Catalysed by nitrate reductase (cytochrome): napA (PXD02_04285).
- Nitrate <=> Nitrite. 2 Ferrocytochrome + Nitrate <=> 2 Ferricytochrome + Nitrite + H2O (R03071, EC 1.9.6.1). Catalysed by nitrate reductase (cytochrome): napA.
- GTP <=> (8S)-3',8-Cyclo-7,8-dihydroguanosine 5'-triphosphate. GTP + S-Adenosyl-L-methionine + Reduced acceptor <=> (8S)-3',8-Cyclo-7,8-dihydroguanosine 5'-triphosphate + 5'-Deoxyadenosine + L-Methionine + Acceptor (R09394, EC 4.1.99.22). Catalysed by GTP 3',8-cyclase: moaA (PXD02_06405).
- L-Serine <=> Pyruvate. L-Serine <=> Pyruvate + Ammonia (R00220, EC 4.3.1.19). Catalysed by threonine dehydratase: eutB, ilvA.
- dTDP-glucose <=> dTDP-4-oxo-6-deoxy-D-glucose. dTDP-glucose <=> dTDP-4-oxo-6-deoxy-D-glucose + H2O (R06513, EC 4.2.1.46). Catalysed by dTDP-glucose 4,6-dehydratase: rfbB (PXD02_14630).
- 6-Phospho-D-gluconate <=> 2-Dehydro-3-deoxy-6-phospho-D-gluconate. 6-Phospho-D-gluconate <=> 2-Dehydro-3-deoxy-6-phospho-D-gluconate + H2O (R02036, EC 4.2.1.12). Catalysed by phosphogluconate dehydratase: edd (PXD02_06320).
- Sulfate <=> Adenylyl sulfate. ATP + Sulfate <=> Diphosphate + Adenylyl sulfate (R00529, EC 2.7.7.4). Catalysed by bifunctional enzyme CysN/CysC: cysN (PXD02_00540); sulfate adenylyltransferase subunit 2: cysD (PXD02_00545).
- Adenylyl sulfate <=> 3'-Phosphoadenylyl sulfate. ATP + Adenylyl sulfate <=> ADP + 3'-Phosphoadenylyl sulfate (R00509, EC 2.7.1.25). Catalysed by bifunctional enzyme CysN/CysC: cysN.
- (R)-2-Methylmalate <=> 2-Methylmaleate. (R)-2-Methylmalate <=> 2-Methylmaleate + H2O (R03896, EC 4.2.1.35). Catalysed by 3-isopropylmalate/(R)-2-methylmalate dehydratase small subunit: leuD (PXD02_14515).
- 2-Methylmaleate <=> D-erythro-3-Methylmalate. 2-Methylmaleate + H2O <=> D-erythro-3-Methylmalate (R03898, EC 4.2.1.35). Catalysed by 3-isopropylmalate/(R)-2-methylmalate dehydratase small subunit: leuD.
- D-erythro-3-Methylmalate <=> 2-Oxobutanoate. 2-Oxobutanoate + CO2 + NADH + H+ <=> D-erythro-3-Methylmalate + NAD+ (R00994, EC 1.1.1.85). Catalysed by 3-isopropylmalate dehydrogenase: leuB (PXD02_16295).
- UDP-alpha-D-galactose <=> UDP-glucose. UDP-glucose <=> UDP-alpha-D-galactose (R00291, EC 5.1.3.2). Catalysed by UDP-glucose 4-epimerase: galE (PXD02_01105).
- Guanine <=> Xanthine. Guanine + H2O <=> Xanthine + Ammonia (R01676, EC 3.5.4.3). Catalysed by guanine deaminase: guaD (PXD02_11550).
- N(alpha)-Acetyl-L-2,4-diaminobutyrate <=> L-2,4-Diaminobutanoate. N(alpha)-Acetyl-L-2,4-diaminobutyrate + H2O <=> L-2,4-Diaminobutanoate + Acetate (R09801, EC 3.5.1.125). Catalysed by N2-acetyl-L-2,4-diaminobutanoate deacetylase: doeB (PXD02_04395).
- alpha-Isopropylmalate <=> 2-Isopropylmaleate + H2O (R03968, EC 4.2.1.33). Catalysed by 3-isopropylmalate/(R)-2-methylmalate dehydratase small subunit: leuD.
- (2R,3S)-3-Isopropylmalate <=> 2-Isopropylmaleate + H2O (R04001, EC 4.2.1.33). Catalysed by 3-isopropylmalate/(R)-2-methylmalate dehydratase small subunit: leuD.
- (2R,3S)-3-Isopropylmalate <=> (2S)-2-Isopropyl-3-oxosuccinate. (2R,3S)-3-Isopropylmalate + NAD+ <=> (2S)-2-Isopropyl-3-oxosuccinate + NADH + H+ (R04426, EC 1.1.1.85). Catalysed by 3-isopropylmalate dehydrogenase: leuB.
- Ubiquinone + NADH + H+ => Ubiquinol + NAD+. Ubiquinone + NADH + H+ + 4 H+ <=> Ubiquinol + NAD+ + 4 H+ (R11945, EC 7.1.1.2). Catalysed by NADH-quinone oxidoreductase subunit F: nuoF (PXD02_10550); NADH-quinone oxidoreductase subunit H: nuoH (PXD02_10530); NADH-quinone oxidoreductase subunit I: nuoI (PXD02_10520); NADH-quinone oxidoreductase subunit K: nuoK (PXD02_10505); NADH-quinone oxidoreductase subunit L: nuoL (PXD02_10500).
- 2-Oxoadipate <=> Glutaryl-CoA. 2-Oxoadipate + CoA + NAD+ <=> Glutaryl-CoA + CO2 + NADH + H+ (R01933, EC 1.2.1.-). Catalysed by dihydrolipoyl dehydrogenase: lpdA.
- Malonyl-[acyl-carrier protein] + Hexadecanoyl-[acp] <=> 3-Oxostearoyl-[acp]. Hexadecanoyl-[acp] + Malonyl-[acyl-carrier protein] <=> 3-Oxostearoyl-[acp] + Acyl-carrier protein + CO2 (R07762, EC 2.3.1.179, 2.3.1.41). Catalysed by 3-oxoacyl-[acyl-carrier-protein] synthase I: fabB; 3-oxoacyl-[acyl-carrier-protein] synthase II: fabF.
- Pantetheine 4'-phosphate <=> Dephospho-CoA. Dephospho-CoA + H2O <=> Pantetheine 4'-phosphate + AMP (R03036, EC 3.6.1.9). Catalysed by nucleoside triphosphate diphosphatase: mazG (PXD02_09455).
- Poly-beta-hydroxybutyrate <=> (R)-3-((R)-3-Hydroxybutanoyloxy)butanoate. Poly-beta-hydroxybutyrate + H2O <=> Poly[(R)-3-hydroxybutanoate]x + (R)-3-((R)-3-Hydroxybutanoyloxy)butanoate (R05118, EC 3.1.1.75). Catalysed by poly(3-hydroxybutyrate) depolymerase: phaZ (PXD02_08455).
- L-Glutamate <=> L-Glutamine. L-Glutamine + H2O <=> L-Glutamate + Ammonia (R00256, EC 3.5.1.2, 6.3.5.5). Catalysed by carbamoyl-phosphate synthase large subunit: carB; carbamoyl-phosphate synthase small subunit: carA; phosphoribosylformylglycinamidine synthase subunit PurQ / glutaminase: purQ.
- L-Glutamate <=> D-Glutamate (R00260, EC 5.1.1.3). Catalysed by glutamate racemase: PXD02_11015.
- 2-Oxoglutarate <=> L-Glutamate. 2 L-Glutamate + NADP+ <=> L-Glutamine + 2-Oxoglutarate + NADPH + H+ (R00114, EC 1.4.1.13). Catalysed by glutamate synthase (NADPH) large chain: gltB.
- L-Glutamate <=> (S)-1-Pyrroline-5-carboxylate. (S)-1-Pyrroline-5-carboxylate + NAD+ + 2 H2O <=> L-Glutamate + NADH + H+ (R00707, EC 1.2.1.88). Catalysed by RHH-type transcriptional regulator, proline utilization regulon repressor / proline dehydrogenase / delta 1-pyrroline-5-carboxylate dehydrogenase: putA.
- L-erythro-4-Hydroxyglutamate <=> L-1-Pyrroline-3-hydroxy-5-carboxylate. L-1-Pyrroline-3-hydroxy-5-carboxylate + NAD+ + 2 H2O <=> L-erythro-4-Hydroxyglutamate + NADH + H+ (R04444, EC 1.2.1.88). Catalysed by RHH-type transcriptional regulator, proline utilization regulon repressor / proline dehydrogenase / delta 1-pyrroline-5-carboxylate dehydrogenase: putA.
- L-erythro-4-Hydroxyglutamate <=> L-1-Pyrroline-3-hydroxy-5-carboxylate. L-1-Pyrroline-3-hydroxy-5-carboxylate + NADP+ + 2 H2O <=> L-erythro-4-Hydroxyglutamate + NADPH + H+ (R04445, EC 1.2.1.88). Catalysed by RHH-type transcriptional regulator, proline utilization regulon repressor / proline dehydrogenase / delta 1-pyrroline-5-carboxylate dehydrogenase: putA.
- L-erythro-4-Hydroxyglutamate <=> L-4-Hydroxyglutamate semialdehyde. L-erythro-4-Hydroxyglutamate + NADH + H+ <=> L-4-Hydroxyglutamate semialdehyde + NAD+ + H2O (R05051, EC 1.2.1.88). Catalysed by RHH-type transcriptional regulator, proline utilization regulon repressor / proline dehydrogenase / delta 1-pyrroline-5-carboxylate dehydrogenase: putA.
- Acetate <=> Acetyl adenylate. ATP + Acetate <=> Diphosphate + Acetyl adenylate (R00316, EC 6.2.1.1). Catalysed by acetyl-CoA synthetase: acs.
- Acetyl adenylate <=> Acetyl-CoA. Acetyl adenylate + CoA <=> AMP + Acetyl-CoA (R00236, EC 6.2.1.1). Catalysed by acetyl-CoA synthetase: acs.
- Pyruvate <=> Acetyl-CoA. Pyruvate + CoA + NAD+ <=> Acetyl-CoA + CO2 + NADH + H+ (R00209, EC 1.2.1.104). Catalysed by dihydrolipoyl dehydrogenase: lpdA.
- Pyruvate <=> (R)-Lactate. (R)-Lactate + NAD+ <=> Pyruvate + NADH + H+ (R00704, EC 1.1.1.28). Catalysed by D-lactate dehydrogenase (quinone): dld (PXD02_01695).
- Pyruvate <=> (R)-Lactate. (R)-Lactate + Quinone <=> Pyruvate + Hydroquinone (R11591, EC 1.1.5.12). Catalysed by D-lactate dehydrogenase (quinone): dld.
- Phosphoenolpyruvate <=> Pyruvate. Nucleoside triphosphate + Pyruvate <=> NDP + Phosphoenolpyruvate (R02320, EC 2.7.1.40). Catalysed by pyruvate kinase: pyk.
- 2-Oxoglutarate <=> Succinyl-CoA. 2-Oxoglutarate + CoA + NAD+ <=> Succinyl-CoA + CO2 + NADH + H+ (R08549, EC 1.2.1.105). Catalysed by dihydrolipoyl dehydrogenase: lpdA.
- D-Glutamate <=> D-Glutamine. D-Glutamine + H2O <=> D-Glutamate + Ammonia (R01579, EC 3.5.1.2). Catalysed by phosphoribosylformylglycinamidine synthase subunit PurQ / glutaminase: purQ.
- (S)-3-Hydroxyisobutyrate <=> (S)-Methylmalonate semialdehyde. (S)-3-Hydroxyisobutyrate + NAD+ <=> (S)-Methylmalonate semialdehyde + NADH + H+ (R05066, EC 1.1.1.31). Catalysed by 3-hydroxyisobutyrate dehydrogenase: mmsB (PXD02_05020).
- Itaconate <=> Itaconyl-CoA. ATP + Itaconate + CoA <=> ADP + Orthophosphate + Itaconyl-CoA (R02404, EC 6.2.1.5). Catalysed by succinyl-CoA synthetase alpha subunit: sucD; succinyl-CoA synthetase beta subunit: sucC.
- GTP <=> GMP. GTP + H2O <=> GMP + Diphosphate (R00426, EC 3.6.1.9). Catalysed by nucleoside triphosphate diphosphatase: mazG.
- GDP <=> GTP. GTP + Pyruvate <=> GDP + Phosphoenolpyruvate (R00430, EC 2.7.1.40). Catalysed by pyruvate kinase: pyk.
- Tetrahydrofolate <=> 10-Formyltetrahydrofolate. 10-Formyltetrahydrofolate + H2O <=> Formate + Tetrahydrofolate (R00944, EC 3.5.1.10). Catalysed by formyltetrahydrofolate deformylase: purU (PXD02_13185).
- Tetrahydrofolate <=> 10-Formyltetrahydrofolate. L-Methionyl-tRNA + 10-Formyltetrahydrofolate <=> Tetrahydrofolate + N-Formylmethionyl-tRNA (R03940, EC 2.1.2.9). Catalysed by methionyl-tRNA formyltransferase: fmt (PXD02_13580).
- ATP <=> AMP. ATP + H2O <=> AMP + Diphosphate (R00087, EC 3.6.1.9). Catalysed by nucleoside triphosphate diphosphatase: mazG.
- dATP <=> dADP. dATP + Pyruvate <=> dADP + Phosphoenolpyruvate (R01138, EC 2.7.1.40). Catalysed by pyruvate kinase: pyk.
- CTP <=> CMP. CTP + H2O <=> CMP + Diphosphate (R00515, EC 3.6.1.9). Catalysed by nucleoside triphosphate diphosphatase: mazG.
- Cytidine <=> Uridine. Cytidine + H2O <=> Uridine + Ammonia (R01878, EC 3.5.4.5). Catalysed by cytidine deaminase: PXD02_06455.
- dUDP <=> dUMP. ATP + dUMP <=> ADP + dUDP (R02098, EC 2.7.4.9). Catalysed by dTMP kinase: tmk.
- Heme <=> Heme O. Heme + H2O + trans,trans-Farnesyl diphosphate <=> Heme O + Diphosphate (R07411, EC 2.5.1.141). Catalysed by heme o synthase: cyoE (PXD02_13040).
- UMP <=> UTP. UTP + H2O <=> UMP + Diphosphate (R00662, EC 3.6.1.9). Catalysed by nucleoside triphosphate diphosphatase: mazG.
- UMP <=> Uracil. UMP + Diphosphate <=> Uracil + 5-Phospho-alpha-D-ribose 1-diphosphate (R00966, EC 2.4.2.9). Catalysed by uracil phosphoribosyltransferase: upp (PXD02_06475).
- Links Ubiquinol and Ubiquinone. 2 Ubiquinol + Oxygen + 8 H+ <=> 2 Ubiquinone + 2 H2O + 8 H+ (R11335, EC 7.1.1.3). Catalysed by cytochrome o ubiquinol oxidase subunit I: cyoB (PXD02_14215).
- Carboxynorspermidine <=> Norspermidine. Carboxynorspermidine <=> Norspermidine + CO2 (R09082, EC 4.1.1.96). Catalysed by carboxynorspermidine decarboxylase: nspC (PXD02_14245).
- UDP-glucose <=> D-Glucose 1-phosphate. UDP-glucose + H2O <=> UMP + D-Glucose 1-phosphate (R00287, EC 3.6.1.9). Catalysed by nucleoside triphosphate diphosphatase: mazG.
- Nicotinate D-ribonucleotide <=> Nicotinate. Nicotinate D-ribonucleotide + Diphosphate + ADP + Orthophosphate <=> Nicotinate + 5-Phospho-alpha-D-ribose 1-diphosphate + ATP + H2O + H+ (R01724, EC 6.3.4.21). Catalysed by nicotinate phosphoribosyltransferase: pncB (PXD02_01150).
- Nicotinate D-ribonucleotide <=> Deamino-NAD+. Deamino-NAD+ + H2O <=> AMP + Nicotinate D-ribonucleotide (R03004, EC 3.6.1.9). Catalysed by nucleoside triphosphate diphosphatase: mazG.
- dGDP <=> dGTP. dGTP + Pyruvate <=> dGDP + Phosphoenolpyruvate (R01858, EC 2.7.1.40). Catalysed by pyruvate kinase: pyk.
- dTTP <=> dTMP. dTTP + H2O <=> dTMP + Diphosphate (R11323, EC 3.6.1.9). Catalysed by nucleoside triphosphate diphosphatase: mazG.
- Urea <=> HCO3-. Urea + 2 H2O <=> HCO3- + 2 Ammonia (R13420, EC 3.5.1.5). Catalysed by urease subunit alpha: ureC (PXD02_03100).
- Propanoate <=> Propanoyl-CoA. ATP + Propanoate + CoA <=> AMP + Diphosphate + Propanoyl-CoA (R00925, EC 6.2.1.1). Catalysed by acetyl-CoA synthetase: acs.
- Carboxyspermidine <=> Spermidine. Carboxyspermidine <=> Spermidine + CO2 (R09081, EC 4.1.1.96). Catalysed by carboxynorspermidine decarboxylase: nspC.
- L-Glutamate 5-semialdehyde <=> L-Glutamate. L-Glutamate 5-semialdehyde + NAD+ + H2O <=> L-Glutamate + NADH + H+ (R00245, EC 1.2.1.88). Catalysed by RHH-type transcriptional regulator, proline utilization regulon repressor / proline dehydrogenase / delta 1-pyrroline-5-carboxylate dehydrogenase: putA.
- 3'-Phosphoadenylyl sulfate <=> Adenylyl sulfate. 3'-Phosphoadenylyl sulfate + H2O <=> Adenylyl sulfate + Orthophosphate (R00508, EC 3.1.3.7). Catalysed by 3'(2'), 5'-bisphosphate nucleotidase: cysQ (PXD02_01090).
- CDP-diacylglycerol <=> Phosphatidylglycerophosphate. CDP-diacylglycerol + sn-Glycerol 3-phosphate <=> CMP + Phosphatidylglycerophosphate (R01801, EC 2.7.8.5). Catalysed by CDP-diacylglycerol---glycerol-3-phosphate 3-phosphatidyltransferase: pgsA (PXD02_15075).
- Glutathione disulfide <=> Glutathione. 2 Glutathione + NADP+ <=> Glutathione disulfide + NADPH + H+ (R00115, EC 1.8.1.7). Catalysed by glutathione reductase (NADPH): gorA (PXD02_10870).
- ITP <=> IMP. ITP + H2O <=> IMP + Diphosphate (R00720, EC 3.6.1.66, 3.6.1.8). Catalysed by nucleoside triphosphate diphosphatase: mazG.
- ITP <=> IDP. ATP + IDP <=> ADP + ITP (R00722, EC 2.7.4.6). Catalysed by nucleoside-diphosphate kinase: ndk.
- Nicotinamide D-ribonucleotide <=> NAD+. NAD+ + H2O <=> AMP + Nicotinamide D-ribonucleotide (R00103, EC 3.6.1.9). Catalysed by nucleoside triphosphate diphosphatase: mazG.
- Deoxycytidine <=> Deoxyuridine. Deoxycytidine + H2O <=> Deoxyuridine + Ammonia (R02485, EC 3.5.4.5). Catalysed by cytidine deaminase: PXD02_06455.
- (3R)-3-Hydroxyacyl-[acyl-carrier protein] <=> trans-2,3-Dehydroacyl-[acyl-carrier protein]. (3R)-3-Hydroxyacyl-[acyl-carrier protein] <=> trans-2,3-Dehydroacyl-[acyl-carrier protein] + H2O (R10208, EC 4.2.1.59). Catalysed by 3-hydroxyacyl-[acyl-carrier protein] dehydratase / trans-2-decenoyl-[acyl-carrier protein] isomerase: fabA.
- Carbamate <=> Carbamoyl phosphate. ATP + Carbamate <=> ADP + Carbamoyl phosphate (R01395, EC 6.3.5.5). Catalysed by carbamoyl-phosphate synthase large subunit: carB; carbamoyl-phosphate synthase small subunit: carA.
- Glutaminyl-tRNA <=> L-Glutamyl-tRNA(Gln). Glutaminyl-tRNA + L-Glutamate + Orthophosphate + ADP <=> L-Glutamyl-tRNA(Gln) + L-Glutamine + ATP + H2O (R03905, EC 6.3.5.7). Catalysed by aspartyl-tRNA(Asn)/glutamyl-tRNA(Gln) amidotransferase subunit B: gatB (PXD02_12400); aspartyl-tRNA(Asn)/glutamyl-tRNA(Gln) amidotransferase subunit C: gatC (PXD02_04785).
- Acyl-[acyl-carrier protein] + Malonyl-[acyl-carrier protein] <=> 3-Oxoacyl-[acyl-carrier protein] + CO2 + Acyl-carrier protein (R02768, EC 2.3.1.179, 2.3.1.41). Catalysed by 3-oxoacyl-[acyl-carrier-protein] synthase I: fabB; 3-oxoacyl-[acyl-carrier-protein] synthase II: fabF.

[Other genes on the map]
- ccoO (PXD02_16190): cytochrome c oxidase cbb3-type subunit II [K00405]
- petB (PXD02_01065): ubiquinol-cytochrome c reductase cytochrome b subunit [K00412]
- atpA (PXD02_11430): F-type H+/Na+-transporting ATPase subunit alpha [K02111; EC 7.1.2.2, 7.2.2.1]
- atpD (PXD02_11415): F-type H+/Na+-transporting ATPase subunit beta [K02112; EC 7.1.2.2, 7.2.2.1]
- ctaD (PXD02_12460): cytochrome c oxidase subunit I [K02274; EC 7.1.1.9]

The pathway described above: Metabolic pathways - Paracoccus qomolangmaensis
KEGG pathway pqo01100

[Modules complete in this genome]
- De novo purine biosynthesis, PRPP + glutamine => IMP (M00048)
- Cytochrome c oxidase, cbb3-type (M00156)
- NADH:quinone oxidoreductase, prokaryotes (M00144)
- Citrate cycle, first carbon oxidation, oxaloacetate => 2-oxoglutarate (M00010)
- Cytochrome bc1 complex respiratory unit (M00151)
- Cytochrome c oxidase, prokaryotes (M00155)
- Trehalose biosynthesis, D-glucose-1P => trehalose (M00565)
- Isoleucine biosynthesis, threonine => 2-oxobutanoate => isoleucine (M00570)
- F-type ATPase, prokaryotes and chloroplasts (M00157)
- Glycogen biosynthesis, glucose-1P => glycogen/starch (M00854)
- Proline degradation, proline => glutamate (M00970)
- UDP-GlcNAc biosynthesis, prokaryotes, Fru-6P => UDP-GlcNAc (M00909)
- Ectoine degradation, ectoine => aspartate (M00919)
- UDP-MurNAc biosynthesis, Fru-6P => UDP-MurNAc (M00995)
